SRR9220208.asm1 (Gibbons-Lab/2021_microbiome_course_data): Glycine and Serine Metabolism
Organism: an organism or community that the file does not name
13 reactions and 13 genes.
The model file names no subsystems; reactions are grouped by the subsystem or pathway that their identifiers have in BiGG, VMH, KEGG or MetaCyc, so a group may be only a fragment of its pathway.

- L-Alanine + Glyoxylate <=> Glycine + Pyruvate in the cytosol. Alanine glyoxylate aminotransferase  irreversible (EC 2.6.1.44), encoded by k141_56_46. Rhea 24248, 24249; KEGG R00369; MetaNetX MNXR95618.
- L-Serine + 5,6,7,8-Tetrahydrofolate <=> Glycine + H2O + 5,10-Methylenetetrahydrofolate in the cytosol. Glycine hydroxymethyltransferase, reversible (EC 2.1.2.1), encoded by k141_82_152. Rhea 15481, 15482; KEGG R00945; MetaNetX MNXR100142.
- Acetyl-CoA + Glycine <=> L-2-Amino-3-oxobutanoate + Coenzyme A in the cytosol. Glycine C-acetyltransferase (EC 2.3.1.29, 2.3.1.37), no gene assigned. Rhea 20736, 20737; KEGG R00371; MetaNetX MNXR100313.
- (S)-2-Hydroxyglutarate + Nicotinamide adenine dinucleotide <=> 2-Oxoglutarate + H+ + Nicotinamide adenine dinucleotide - reduced in the cytosol. (S)-alpha-hydroxyglutarate dehydrogenase (EC 1.1.1.272, 1.1.1.399), encoded by k141_81_16. MetaNetX MNXR95630.
- ATP + (R)-Glycerate => D-Glycerate 2-phosphate + ADP + H+ in the cytosol. Glycerate kinase (EC 2.7.1.165, 2.7.1.31), encoded by k141_24_31. Rhea 27377, 27378; KEGG R08572; MetaNetX MNXR100329.
- L-Aspartate 4-semialdehyde + H+ + Nicotinamide adenine dinucleotide - reduced => L-Homoserine + Nicotinamide adenine dinucleotide in the cytosol. Homoserine dehydrogenase  NADH   irreversible (EC 1.1.1.3), encoded by k141_86_21. Rhea 15757, 15758; KEGG R01773; MetaNetX MNXR100735.
- 3-Phospho-D-glycerate + Nicotinamide adenine dinucleotide => 3-Phosphohydroxypyruvate + H+ + Nicotinamide adenine dinucleotide - reduced in the cytosol. Phosphoglycerate dehydrogenase (EC 1.1.1.95), encoded by k141_7_43 or k141_81_16. Rhea 12641, 12642; KEGG R01513; MetaNetX MNXR102527.
- 3-Phosphohydroxypyruvate + L-Glutamate => 2-Oxoglutarate + O-Phospho-L-serine in the cytosol. Phosphoserine transaminase (EC 2.6.1.52), encoded by k141_56_46 or k141_81_17. Rhea 14329, 14330; KEGG R04173; MetaNetX MNXR103225.
- H2O + O-Phospho-L-serine => Phosphate + L-Serine in the cytosol. Phosphoserine phosphatase (L-serine) (EC 3.1.3.3), encoded by k141_69_5 or k141_87_8 or (k141_29_18 and k141_69_5). Rhea 21208, 21209; KEGG R00582; MetaNetX MNXR103260.
- L-Serine => Ammonium + Pyruvate in the cytosol. L-serine deaminase (EC 4.3.1.15, 4.3.1.17, 4.3.1.19), encoded by k141_56_19. Rhea 19169, 19170; KEGG R00220, R00223; MetaNetX MNXR104339.
- H2O + O2 + Sarcosine => Formaldehyde + Glycine + Hydrogen peroxide in the cytosol. Sarcosine oxidase (EC 1.5.3.1), encoded by k141_82_118. Rhea 13313, 13314; KEGG R00610; MetaNetX MNXR104272.
- D-Serine => Ammonium + Pyruvate in the cytosol. D-serine deaminase (EC 4.3.1.18), encoded by k141_56_19. Rhea 13977, 13978; KEGG R00221; MetaNetX MNXR104338.
- Nicotinamide adenine dinucleotide + L-Threonine => L-2-Amino-3-oxobutanoate + H+ + Nicotinamide adenine dinucleotide - reduced in the cytosol. L-threonine dehydrogenase (EC 1.1.1.103), encoded by k141_57_2. Rhea 13161, 13162; KEGG R01465; MetaNetX MNXR103402.

Genes: k141_56_46, k141_81_16, k141_82_152, k141_24_31, k141_86_21, k141_7_43, k141_81_17, k141_69_5, k141_87_8, k141_29_18, k141_82_118, k141_56_19, k141_57_2